Nucleotide Salvage Pathway in an organism or community that the file does not name
Subsystem of SRR9222513.asm1 (Gibbons-Lab/2021_microbiome_course_data), a genome-scale metabolic model of an organism or community that the file does not name. It holds 89 reactions and 42 genes.
The model file names no subsystems; reactions are grouped by the subsystem or pathway that their identifiers have in BiGG, VMH, KEGG or MetaCyc, so a group may be only a fragment of its pathway.

1. 3'-nucleotidase (CMP) (periplasm) (3NTD4pp), EC 3.1.3.6
   3 CMP + H2O => Cytidine + Phosphate  (periplasm)
   Genes: k141_87_23

2. 3'-nucleotidase (AMP) (periplasm) (3NTD7pp), EC 3.1.3.6
   3 AMP + H2O => Adenosine + Phosphate  (periplasm)
   Genes: k141_87_23

3. Adenine deaminase (ADD), EC 3.5.4.2
   Adenine + H2O + H+ => Hypoxanthine + Ammonium  (cytosol)
   Genes: k141_145_19

4. Hypoxanthine phosphoribosyltransferase (Hypoxanthine) (HXPRT), EC 2.4.2.8
   Hypoxanthine + 5-Phospho-alpha-D-ribose 1-diphosphate => IMP + Diphosphate  (cytosol)
   Genes: k141_87_2

5. 5'-nucleotidase (IMP) (NTD11), EC 3.1.3.5, 3.1.3.99
   H2O + IMP => Inosine + Phosphate  (cytosol)
   Genes: k141_87_23

6. Purine-nucleoside phosphorylase (Inosine) (PUNP5), EC 2.4.2.1, 2.4.2.15
   Inosine + Phosphate <=> Hypoxanthine + Alpha-D-Ribose 1-phosphate  (cytosol)

7. Purine-nucleoside phosphorylase (Deoxyinosine) (PUNP6), EC 2.4.2.1, 2.4.2.4
   Deoxyinosine + Phosphate <=> 2-Deoxy-D-ribose 1-phosphate + Hypoxanthine  (cytosol)

8. Purine-nucleoside phosphorylase (Guanosine) (PUNP3), EC 2.4.2.1, 2.4.2.15
   Guanosine + Phosphate <=> Guanine + Alpha-D-Ribose 1-phosphate  (cytosol)

9. Guanine deaminase (GUAD), EC 3.5.4.3
   Guanine + H2O + H+ => Ammonium + Xanthine  (cytosol)
   Genes: k141_2_20 or k141_73_26

10. Purine-nucleoside phosphorylase (Xanthosine) (PUNP7), EC 2.4.2.-, 2.4.2.1
   Phosphate + Xanthosine <=> Alpha-D-Ribose 1-phosphate + Xanthine  (cytosol)

11. Pyrimidine-nucleoside phosphorylase (uracil) (PYNP2r), EC 2.4.2.2, 2.4.2.3
   Phosphate + Uridine <=> Alpha-D-Ribose 1-phosphate + Uracil  (cytosol)

12. Uracil phosphoribosyltransferase (UPPRT), EC 2.4.2.9
   5-Phospho-alpha-D-ribose 1-diphosphate + Uracil => Diphosphate + UMP  (cytosol)
   Genes: k141_49_84

13. 5'-nucleotidase (UMP) (NTD2), EC 3.1.3.5
   H2O + UMP => Phosphate + Uridine  (cytosol)
   Genes: k141_32_5 or k141_87_23

14. UMP kinase (UMPK), EC 2.7.4.14, 2.7.4.22, 2.7.4.4
   ATP + UMP <=> ADP + UDP  (cytosol)
   Genes: k141_2_48 or k141_49_29 or k141_73_34 or (k141_2_48 and k141_73_34)

15. Xanthine phosphoribosyltransferase (XPPT), EC 2.4.2.22, 2.4.2.8
   5-Phospho-alpha-D-ribose 1-diphosphate + Xanthine => Diphosphate + Xanthosine 5'-phosphate  (cytosol)
   Genes: k141_87_2

16. 5'-nucleotidase (XMP) (NTD10), EC 3.1.3.5
   H2O + Xanthosine 5'-phosphate => Phosphate + Xanthosine  (cytosol)
   Genes: k141_32_5 or k141_87_23

17. Guanine phosphoribosyltransferase (GUAPRT), EC 2.4.2.22, 2.4.2.7, 2.4.2.8
   Guanine + 5-Phospho-alpha-D-ribose 1-diphosphate => GMP + Diphosphate  (cytosol)
   Genes: k141_12_9 or k141_87_2

18. Guanylate kinase (GMP:ATP) (GK1), EC 2.7.4.8
   ATP + GMP <=> ADP + GDP  (cytosol)
   Genes: k141_73_56

19. 5'-nucleotidase (GMP) (NTD9), EC 3.1.3.5
   GMP + H2O => Guanosine + Phosphate  (cytosol)
   Genes: k141_32_5 or k141_87_23

20. Adenylate kinase (ADK1), EC 2.7.4.3
   AMP + ATP <=> 2 ADP  (cytosol)
   Genes: k141_82_9

21. Adentylate kinase (GTP) (ADK3), EC 2.7.4.10, 2.7.4.4
   AMP + GTP <=> ADP + GDP  (cytosol)
   Genes: k141_82_9

22. Adenylate cyclase (ADNCYC), EC 4.6.1.1
   ATP => CAMP + Diphosphate  (cytosol)
   Genes: k141_167_4

23. 3',5'-cyclic-nucleotide phosphodiesterase (PDE1), EC 3.1.4.17, 3.1.4.53
   CAMP + H2O => AMP + H+  (cytosol)

24. ADPribose diphosphatase (ADPRDP), EC 3.6.1.13
   ADPribose + H2O => AMP + 2 H+ + Alpha-D-Ribose 5-phosphate  (cytosol)
   Genes: k141_12_18 or k141_149_7 or k141_150_7

25. Adenine phosphoribosyltransferase (ADPT), EC 2.4.2.7, 2.4.2.8
   Adenine + 5-Phospho-alpha-D-ribose 1-diphosphate => AMP + Diphosphate  (cytosol)
   Genes: k141_12_9 or k141_38_8 or k141_87_2

26. Ap4A synthetase (AP4AS), EC 2.7.7
   2 ATP + H+ => P1,P4-Bis(5'-adenosyl) tetraphosphate + Diphosphate  (cytosol)
   Genes: k141_149_72

27. Ap4A hydrolase (AP4AH), EC 3.6.1.41
   P1,P4-Bis(5'-adenosyl) tetraphosphate + H2O => 2 ADP + 2 H+  (cytosol)
   Genes: k141_125_55

28. ATP amine hydrolysis (spontaneous) (ATPHs), EC 3.5.4.17, 3.5.4.18
   ATP + H2O + H+ => ITP + Ammonium  (cytosol)
   Genes: none (spontaneous)

29. Adentylate kinase (ITP) (ADK4)
   AMP + ITP <=> ADP + IDP  (cytosol)
   Genes: k141_82_9

30. Nucleoside-triphosphatase (ITP) (NTP10), EC 3.6.1.5
   H2O + ITP => H+ + IDP + Phosphate  (cytosol)
   Genes: k141_248_24

31. Nucleoside triphosphate pyrophosphorylase (itp) (NTPP9), EC 3.6.1.-, 3.6.1.8, 3.6.1.9
   H2O + ITP => H+ + IMP + Diphosphate  (cytosol)
   Genes: k141_2_12

32. Cytosine deaminase (CSND), EC 3.5.4.1
   Cytosine + H2O + H+ => Ammonium + Uracil  (cytosol)
   Genes: k141_2_20

33. Cytidylate kinase (CMP) (CYTK1), EC 2.7.4.14, 2.7.4.25
   ATP + CMP <=> ADP + CDP  (cytosol)
   Genes: k141_49_29 or k141_73_34

34. Nucleoside-diphosphate kinase (ATP:CDP) (NDPK3), EC 2.7.4.6
   ATP + CDP <=> ADP + CTP  (cytosol)
   Genes: k141_82_9 or k141_87_17

35. Nucleoside-triphosphatase (CTP) (NTP5), EC 3.6.1.15, 3.6.1.5
   CTP + H2O => CDP + H+ + Phosphate  (cytosol)
   Genes: k141_248_24 or k141_2_13

36. Ribonucleoside-diphosphate reductase (CDP) (RNDR3), EC 1.17.4.1
   CDP + Reduced thioredoxin => DCDP + H2O + Oxidized thioredoxin  (cytosol)
   Genes: k141_103_1 or k141_103_2 or k141_73_44 or (k141_103_1 and k141_73_44)

37. Cytidylate kinase (dCMP) (CYTK2), EC 2.7.4.13, 2.7.4.14, 2.7.4.25
   ATP + DCMP <=> ADP + DCDP  (cytosol)
   Genes: k141_73_34

38. Nucleoside-diphosphate kinase (ATP:dCDP) (NDPK7), EC 2.7.4.6
   ATP + DCDP <=> ADP + DCTP  (cytosol)
   Genes: k141_82_9 or k141_87_17

39. Nucleoside triphosphate pyrophosphorylase (dctp) (NTPP3), EC 3.6.1.12, 3.6.1.65, 3.6.1.9
   DCTP + H2O => DCMP + H+ + Diphosphate  (cytosol)
   Genes: k141_149_7 or k141_150_7

40. 5'-nucleotidase (dCMP) (NTD3), EC 3.1.3.5, 3.1.3.89
   DCMP + H2O => Deoxycytidine + Phosphate  (cytosol)
   Genes: k141_32_5 or k141_87_23

41. Nucleoside triphosphate pyrophosphorylase (ctp) (NTPP4), EC 3.6.1.65, 3.6.1.8, 3.6.1.9
   CTP + H2O => CMP + H+ + Diphosphate  (cytosol)
   Genes: k141_149_7 or k141_150_7

42. Ribonucleoside triphosphate reductase  CTP (RNTR3), EC 1.17.4.2
   CTP + Reduced thioredoxin => DCTP + H2O + Oxidized thioredoxin  (cytosol)
   Genes: k141_73_44 or k141_94_10

43. Ribonucleoside-triphosphate reductase (CTP) (flavodoxin) (RNTR3c)
   CTP + Flavodoxin (reduced) - obsolete => DCTP + Flavodoxin (oxidized) - obsolete + H2O  (cytosol)
   Genes: k141_148_34

44. GTP diphosphohydrolase (GTPH1), EC 3.6.1.5
   GTP + 2 H2O => GMP + 2 H+ + 2 Phosphate  (cytosol)
   Genes: k141_73_54

45. GTP amine hydrolysis (spontaneous) (GTPHs)
   GTP + H2O + H+ => Ammonium + XTP  (cytosol)
   Genes: none (spontaneous)

46. Nucleoside triphosphate pyrophosphorylase (xtp) (NTPP11), EC 3.6.1.-, 3.6.1.66
   H2O + XTP => H+ + Diphosphate + Xanthosine 5'-phosphate  (cytosol)
   Genes: k141_2_12

47. Nucleoside-diphosphate kinase (ATP:GDP) (NDPK1), EC 2.7.4.6
   ATP + GDP <=> ADP + GTP  (cytosol)
   Genes: k141_82_9 or k141_87_17

48. Nucleoside-diphosphate kinase (ATP:UDP) (NDPK2), EC 2.7.4.6
   ATP + UDP <=> ADP + UTP  (cytosol)
   Genes: k141_82_9 or k141_87_17

49. Nucleoside triphosphate pyrophosphorylase (utp) (NTPP8), EC 3.6.1.8, 3.6.1.9
   H2O + UTP => H+ + Diphosphate + UMP  (cytosol)
   Genes: k141_46_27

50. Ribonucleoside triphosphate reductase  UTP (RNTR4), EC 1.17.4.2
   Reduced thioredoxin + UTP => DUTP + H2O + Oxidized thioredoxin  (cytosol)
   Genes: k141_73_44 or k141_94_10

51. DUTP diphosphatase (DUTPDP), EC 3.6.1.-, 3.6.1.23, 3.6.1.9
   DUTP + H2O => DUMP + H+ + Diphosphate  (cytosol)
   Genes: k141_149_7 or k141_76_3

52. 5'-nucleotidase (dUMP) (NTD1), EC 3.1.3.5, 3.1.3.89
   DUMP + H2O => Deoxyuridine + Phosphate  (cytosol)
   Genes: k141_32_5 or k141_87_23

53. Thymidylate synthase (TMDS), EC 2.1.1.45
   DUMP + 5,10-Methylenetetrahydrofolate => 7,8-Dihydrofolate + DTMP  (cytosol)
   Genes: k141_86_8

54. DTMP kinase (DTMPK), EC 2.7.4.12, 2.7.4.13, 2.7.4.9
   ATP + DTMP <=> ADP + DTDP  (cytosol)
   Genes: k141_85_5

55. Nucleoside-diphosphate kinase (ATP:dTDP) (NDPK4), EC 2.7.4.6
   ATP + DTDP <=> ADP + DTTP  (cytosol)
   Genes: k141_82_9 or k141_87_17

56. Nucleoside triphosphate pyrophosphorylase (dttp) (NTPP7), EC 3.6.1.19, 3.6.1.9
   DTTP + H2O => DTMP + H+ + Diphosphate  (cytosol)
   Genes: k141_149_7 or k141_46_27

57. 5'-nucleotidase (dTMP) (NTD5), EC 3.1.3.35, 3.1.3.5, 3.1.3.89
   DTMP + H2O => Phosphate + Thymidine  (cytosol)
   Genes: k141_32_5 or k141_87_23

58. Thymidine kinase (ATP:thymidine) (TMDK1), EC 2.7.1.145, 2.7.1.21
   ATP + Thymidine => ADP + DTMP + H+  (cytosol)
   Genes: k141_85_5

59. Uridylate kinase (dUMP) (URIDK2r), EC 2.7.4.13, 2.7.4.4, 2.7.4.9
   ATP + DUMP <=> ADP + DUDP  (cytosol)
   Genes: k141_2_48 or k141_73_34 or k141_85_5

60. Nucleoside-diphosphate kinase (ATP:dUDP) (NDPK6), EC 2.7.4.6
   ATP + DUDP <=> ADP + DUTP  (cytosol)
   Genes: k141_82_9 or k141_87_17

61. Ribonucleoside-triphosphate reductase (UTP) (flavodoxin) (RNTR4c)
   Flavodoxin (reduced) - obsolete + UTP => DUTP + Flavodoxin (oxidized) - obsolete + H2O  (cytosol)
   Genes: k141_148_34

62. Nicotinate-nucleotide adenylyltransferase (NNATr), EC 2.7.7.1, 2.7.7.18
   ATP + H+ + Nicotinate D-ribonucleotide <=> Deamino-NAD+ + Diphosphate  (cytosol)
   Genes: k141_46_19

63. 5'-nucleotidase (CMP) (NTD4), EC 3.1.3.5, 3.1.3.91
   CMP + H2O => Cytidine + Phosphate  (cytosol)
   Genes: k141_32_5 or k141_87_23

64. 5'-nucleotidase (AMP) (NTD7), EC 3.1.3.5
   AMP + H2O => Adenosine + Phosphate  (cytosol)
   Genes: k141_32_5 or k141_87_23

65. Adenosine deaminase (ADA), EC 3.5.4.4
   Adenosine + H2O + H+ => Inosine + Ammonium  (cytosol)
   Genes: k141_145_19 or k141_2_20

66. Adenosine kinase (ADNK1), EC 2.7.1.20, 2.7.1.74
   Adenosine + ATP => ADP + AMP + H+  (cytosol)
   Genes: k141_82_9

67. Nucleoside-triphosphatase (GTP) (NTP3), EC 3.6.1.15, 3.6.1.5, 3.6.5.1, 3.6.5.2, 3.6.5.3, 3.6.5.4, 3.6.5.5, 3.6.5.6
   GTP + H2O => GDP + H+ + Phosphate  (cytosol)
   Genes: k141_14_24 or k141_182_102 or k141_248_24 or k141_57_12 or k141_73_89 or k141_87_8 or (k141_4_1 and k141_57_12)

68. Nucleoside triphosphate pyrophosphorylase (gtp) (NTPP2), EC 3.6.1.-, 3.6.1.8, 3.6.1.9
   GTP + H2O => GMP + H+ + Diphosphate  (cytosol)
   Genes: k141_149_7 or k141_150_7

69. Nucleoside triphosphate tripolyhydrolase (NTPTP2)
   GTP + H2O => Guanosine + Inorganic triphosphate  (cytosol)
   Genes: k141_126_16

70. Ribonucleoside-diphosphate reductase (ADP) (RNDR1), EC 1.17.4.1
   ADP + Reduced thioredoxin => DADP + H2O + Oxidized thioredoxin  (cytosol)
   Genes: k141_103_1 or k141_103_2 or k141_73_44 or (k141_103_1 and k141_73_44)

71. Deoxyadenylate kinase (DADK), EC 2.7.4.11, 2.7.4.13, 2.7.4.3
   ATP + DAMP <=> ADP + DADP  (cytosol)
   Genes: k141_82_9

72. Nucleoside-diphosphate kinase (ATP:dADP) (NDPK8), EC 2.7.4.6
   ATP + DADP <=> ADP + DATP  (cytosol)
   Genes: k141_82_9 or k141_87_17

73. DATP amine hydrolysis (spontaneous) (DATPHs)
   DATP + H2O + H+ => DITP(4-) + Ammonium  (cytosol)
   Genes: none (spontaneous)

74. Nucleoside triphosphate pyrophosphorylase (ditp) (NTPP10), EC 3.6.1.-, 3.6.1.66
   DITP(4-) + H2O => DIMP C10H12N4O7P + H+ + Diphosphate  (cytosol)
   Genes: k141_2_12

75. 5'-nucleotidase (dIMP) (NTD12)
   DIMP C10H12N4O7P + H2O => Deoxyinosine + Phosphate  (cytosol)
   Genes: k141_87_23

76. Nucleoside triphosphate pyrophosphorylase (datp) (NTPP5), EC 3.6.1.19, 3.6.1.9
   DATP + H2O => DAMP + H+ + Diphosphate  (cytosol)
   Genes: k141_150_7

77. 5'-nucleotidase (dAMP) (NTD6), EC 3.1.3.5, 3.1.3.89
   DAMP + H2O => Deoxyadenosine + Phosphate  (cytosol)
   Genes: k141_32_5 or k141_87_23

78. Deoxyadenosine deaminase (DADA), EC 3.5.4.4
   Deoxyadenosine + H2O + H+ => Deoxyinosine + Ammonium  (cytosol)
   Genes: k141_145_19 or k141_2_20

79. Ribonucleoside-diphosphate reductase (GDP) (RNDR2), EC 1.17.4.1
   GDP + Reduced thioredoxin => DGDP + H2O + Oxidized thioredoxin  (cytosol)
   Genes: k141_103_1 or k141_103_2 or k141_73_44 or (k141_103_1 and k141_73_44)

80. Deoxyguanylate kinase (dGMP:ATP) (DGK1), EC 2.7.4.12, 2.7.4.13, 2.7.4.8
   ATP + DGMP <=> ADP + DGDP  (cytosol)
   Genes: k141_73_56

81. Nucleoside-diphosphate kinase (ATP:dGDP) (NDPK5), EC 2.7.4.6
   ATP + DGDP <=> ADP + DGTP  (cytosol)
   Genes: k141_82_9 or k141_87_17

82. Nucleoside triphosphate pyrophosphorylase (dgtp) (NTPP1), EC 3.6.1.-, 3.6.1.19, 3.6.1.9
   DGTP + H2O => DGMP + H+ + Diphosphate  (cytosol)
   Genes: k141_149_7 or k141_150_7

83. 5'-nucleotidase (dGMP) (NTD8), EC 3.1.3.5, 3.1.3.89
   DGMP + H2O => Deoxyguanosine + Phosphate  (cytosol)
   Genes: k141_32_5 or k141_87_23

84. Nucleoside triphosphate tripolyhydrolase (NTPTP1), EC 3.1.5.1
   DGTP + H2O => Deoxyguanosine + Inorganic triphosphate  (cytosol)
   Genes: k141_126_16

85. Ribonucleoside-diphosphate reductase (UDP) (RNDR4), EC 1.17.4.1
   Reduced thioredoxin + UDP => DUDP + H2O + Oxidized thioredoxin  (cytosol)
   Genes: k141_103_1 or k141_103_2 or k141_73_44 or (k141_103_1 and k141_73_44)

86. Ribonucleoside triphosphate reductase  ATP (RNTR1), EC 1.17.4.2
   ATP + Reduced thioredoxin => DATP + H2O + Oxidized thioredoxin  (cytosol)
   Genes: k141_73_44 or k141_94_10

87. Ribonucleoside-triphosphate reductase (ATP) (flavodoxin) (RNTR1c)
   ATP + Flavodoxin (reduced) - obsolete => DATP + Flavodoxin (oxidized) - obsolete + H2O  (cytosol)
   Genes: k141_148_34

88. Ribonucleoside triphosphate reductase  GTP (RNTR2), EC 1.17.4.2
   GTP + Reduced thioredoxin => DGTP + H2O + Oxidized thioredoxin  (cytosol)
   Genes: k141_73_44 or k141_94_10

89. Ribonucleoside-triphosphate reductase (GTP) (flavodoxin) (RNTR2c)
   Flavodoxin (reduced) - obsolete + GTP => DGTP + Flavodoxin (oxidized) - obsolete + H2O  (cytosol)
   Genes: k141_148_34